Histidine metabolism in an organism or community that the file does not name
Subsystem of Pseudomonas_E_sp__S3_bc03__testmultiplegenomes_RAST_fbamodel_SEED_model (TheMEMOLab/SalmonMicrobialGenomeAtlas_SMGA), a genome-scale metabolic model of an organism or community that the file does not name. It holds 16 reactions and 25 genes.
The model file names no subsystems; reactions are grouped by the subsystem or pathway that their identifiers have in BiGG, VMH, KEGG or MetaCyc, so a group may be only a fragment of its pathway.

- 2-Oxoglutarate + L-histidinol-phosphate <-> L-Glutamate + imidazole acetol-phosphate in the cytosol_0. 5-Amino-2-oxopentanoate:2-oxoglutarate aminotransferase (EC 2.6.1.9), encoded by Pseudomonas_E_sp._S3_bc03__testmultiplegenomes.RAST.CDS.1801 and Pseudomonas_E_sp._S3_bc03__testmultiplegenomes.RAST.CDS.4678.
- H2O + N-Formyl-L-glutamate <-> L-Glutamate + Formate in the cytosol_0. N-Formyl-L-glutamate amidohydrolase (EC 3.5.1.68), encoded by Pseudomonas_E_sp._S3_bc03__testmultiplegenomes.RAST.CDS.2340.
- ATP + PRPP -> PPi + H+ + Phosphoribosyl-ATP in the cytosol_0. 1 5 phospho D ribosyl ATP diphosphate phospho alpha D ribosyl transferase (EC 2.4.2.17), encoded by Pseudomonas_E_sp._S3_bc03__testmultiplegenomes.RAST.CDS.2156 or Pseudomonas_E_sp._S3_bc03__testmultiplegenomes.RAST.CDS.1803.
- H2O + Phosphoribosyl-ATP -> PPi + 2 H+ + Phosphoribosyl-AMP in the cytosol_0. Phosphoribosyl-ATP pyrophosphohydrolase (EC 3.6.1.31), encoded by Pseudomonas_E_sp._S3_bc03__testmultiplegenomes.RAST.CDS.2327.
- H2O + Phosphoribosyl-AMP <-> phosphoribosylformiminoaicar-phosphate in the cytosol_0. 1-(5-phospho-D-ribosyl)-AMP 1,6-hydrolase (EC 3.5.4.19), encoded by Pseudomonas_E_sp._S3_bc03__testmultiplegenomes.RAST.CDS.2326.
- H+ + phosphoribosylformiminoaicar-phosphate <-> phosphoribulosylformimino-AICAR-phosphate in the cytosol_0. N 5 Phospho D ribosylformimino 5 amino 1 5 phospho D ribosyl 4 imidazolecarboxamide ketol isomerase (EC 5.3.1.16), encoded by Pseudomonas_E_sp._S3_bc03__testmultiplegenomes.RAST.CDS.2385.
- L-Glutamine + phosphoribulosylformimino-AICAR-phosphate -> L-Glutamate + 2 H+ + D-erythro-imidazol-glycerol-phosphate + AICAR in the cytosol_0. Imidazole-glycerol-3-phosphate synthase (EC 2.4.2.-, 4.1.3.-, 4.3.2.10), encoded by Pseudomonas_E_sp._S3_bc03__testmultiplegenomes.RAST.CDS.2387 or Pseudomonas_E_sp._S3_bc03__testmultiplegenomes.RAST.CDS.2384.
- D-erythro-imidazol-glycerol-phosphate -> H2O + imidazole acetol-phosphate in the cytosol_0. D-erythro-1-(Imidazol-4-yl)glycerol 3-phosphate hydro-lyase (EC 4.2.1.19), encoded by Pseudomonas_E_sp._S3_bc03__testmultiplegenomes.RAST.CDS.2388.
- H2O + L-histidinol-phosphate -> Phosphate + L-Histidinol in the cytosol_0. L-Histidinol-phosphate phosphohydrolase (EC 3.1.3.15), encoded by Pseudomonas_E_sp._S3_bc03__testmultiplegenomes.RAST.CDS.2693.
- NAD + L-Histidinol <-> NADH + H+ + L-Histidinal in the cytosol_0. L-Histidinol:NAD+ oxidoreductase (EC 1.1.1.23), encoded by Pseudomonas_E_sp._S3_bc03__testmultiplegenomes.RAST.CDS.1802.
- H2O + NAD + L-Histidinal -> NADH + 2 H+ + L-Histidine in the cytosol_0. L-Histidinal:NAD+ oxidoreductase (EC 1.1.1.23), encoded by Pseudomonas_E_sp._S3_bc03__testmultiplegenomes.RAST.CDS.1802.
- L-Histidine -> NH3 + Urocanate in the cytosol_0. L histidine ammonia lyase urocanate forming (EC 4.3.1.3), encoded by Pseudomonas_E_sp._S3_bc03__testmultiplegenomes.RAST.CDS.2343 or Pseudomonas_E_sp._S3_bc03__testmultiplegenomes.RAST.CDS.2342.
- H+ + 4-Imidazolone-5-propanoate <-> H2O + Urocanate in the cytosol_0. 4,5-Dihydro-4-oxo-5-imidazolepropanoate hydro-lyase (EC 4.2.1.49), encoded by Pseudomonas_E_sp._S3_bc03__testmultiplegenomes.RAST.CDS.2349.
- H2O + H+ + 4-Imidazolone-5-propanoate -> N-Formimino-L-glutamate in the cytosol_0. 4-imidazolone-5-propanoate amidohydrolase (EC 3.5.2.7), encoded by Pseudomonas_E_sp._S3_bc03__testmultiplegenomes.RAST.CDS.2341.
- H2O + N-Formimino-L-glutamate <-> NH3 + N-Formyl-L-glutamate in the cytosol_0. N-Formimino-L-glutamate iminohydrolase (EC 3.5.3.13), encoded by Pseudomonas_E_sp._S3_bc03__testmultiplegenomes.RAST.CDS.2352.
- H2O + NAD + Imidazole acetaldehyde -> NADH + 2 H+ + 4-Imidazoleacetate in the cytosol_0. Imidazole acetaldehyde:NAD+ oxidoreductase (EC 1.2.1.3), encoded by Pseudomonas_E_sp._S3_bc03__testmultiplegenomes.RAST.CDS.969 or Pseudomonas_E_sp._S3_bc03__testmultiplegenomes.RAST.CDS.3599 or Pseudomonas_E_sp._S3_bc03__testmultiplegenomes.RAST.CDS.237 or Pseudomonas_E_sp._S3_bc03__testmultiplegenomes.RAST.CDS.682 or Pseudomonas_E_sp._S3_bc03__testmultiplegenomes.RAST.CDS.3168 or Pseudomonas_E_sp._S3_bc03__testmultiplegenomes.RAST.CDS.2974 or Pseudomonas_E_sp._S3_bc03__testmultiplegenomes.RAST.CDS.3538.